Pathway: Cationic antimicrobial peptide (CAMP) resistance - Enterobacteriaceae bacterium FGI 57
KEGG pathway ebf01503
Organism: Enterobacteriaceae bacterium FGI 57 (Prokaryotes > Bacteria > Enterobacteria > unclassified Enterobacteriaceae)
Derived from the reference map by orthology, which does not show that the pathway is active here.
Class: Human Diseases > Drug resistance: antimicrobial

Interactions and regulation (reference wiring, genes placed by orthology)
  C18G peptide activates D782_2625 [phoQ].
  D782_2625 [phoQ] activates D782_2624 [phoP].
  D782_2624 [phoP] induces expression of D782_3218 [pagP], D782_1293 [arnB], D782_1294 [arnC], D782_1295 [arnA], D782_1296 [arnD], D782_1297 [arnT], D782_1298 [arnE], D782_1299 [arnF] and D782_1292 [pmrD].
  D782_1292 [pmrD] activates D782_3068 [basR].
  D782_3068 [basR] induces expression of D782_1293 [arnB], D782_1294 [arnC], D782_1295 [arnA], D782_1296 [arnD], D782_1297 [arnT], D782_1298 [arnE], D782_1299 [arnF] and D782_3067 [eptA].
  D782_3069 [basS] activates D782_3068 [basR].
  D782_2408 [sapA] binds D782_2409 [sapB].
  D782_2411 [sapD] binds D782_2409 [sapB].
  D782_2412 [sapF] binds D782_2410 [sapC].
  D782_3678 [cutF] activates D782_4438 [cpxA].
  D782_4438 [cpxA] activates D782_4437 [cpxR].
  D782_4437 [cpxR] induces expression of D782_0904 [amiABC]/D782_1219 [amiABC]/D782_4092 [amiABC], D782_1640 [ldtA_B_C_E] group (D782_1640 [ldtA_B_C_E], D782_1969 [ldtA_B_C_E], D782_2003 [ldtA_B_C_E], D782_3003 [ldtA_B_C_E]), D782_3709 [degP], D782_3989 [dsbA]/D782_4495 [dsbA], D782_0340 [PPIA] and D782_2207 [marA].
  D782_2207 [marA] induces expression of D782_0043 [acrA]/D782_3360 [acrA]/D782_3500 [acrA], D782_0042 [acrB]/D782_3361 [acrB]/D782_3499 [acrB] and D782_0649 [tolC].
  D782_0043 [acrA]/D782_3360 [acrA]/D782_3500 [acrA] binds D782_0042 [acrB]/D782_3361 [acrB]/D782_3499 [acrB].
  The complex of D782_0043 [acrA]/D782_3360 [acrA]/D782_3500 [acrA] + D782_0042 [acrB]/D782_3361 [acrB]/D782_3499 [acrB] binds D782_0649 [tolC].
  D782_3690 [lpxA] activates KDO2-lipid A.

Genes
  D782_2625: signal transduction histidine kinase [K07637; EC 2.7.13.3]
  D782_2624: response regulator with CheY-like receiver domain and winged-helix DNA-binding domain [K07660]
  D782_0188: putative membrane-associated, metal-dependent hydrolase [K12975; EC 2.7.8.42]
  D782_3218: Antimicrobial peptide resistance and lipid A acylation protein PagP [K12973; EC 2.3.1.251]
  D782_1293: putative PLP-dependent enzyme possibly involved in cell wall biogenesis [K07806; EC 2.6.1.87]
  D782_1294: glycosyl transferase [K10012; EC 2.4.2.53]
  D782_1295: methionyl-tRNA formyltransferase [K10011; EC 2.1.2.13, 1.1.1.305]
  D782_1296: putative xylanase/chitin deacetylase [K13014; EC 3.5.1.-]
  D782_1297: PMT family glycosyltransferase, 4-amino-4-deoxy-L-arabinose transferase [K07264; EC 2.4.2.43]
  D782_1298: cation/cationic drug transporter [K12962]
  D782_1299: hypothetical protein [K12963]
  D782_1292: Polymyxin resistance protein PmrD [K19238]
  D782_3069: signal transduction histidine kinase [K07643; EC 2.7.13.3]
  D782_3068: response regulator with CheY-like receiver domain and winged-helix DNA-binding domain [K07771]
  D782_3067: putative membrane-associated, metal-dependent hydrolase [K03760; EC 2.7.8.43]
  D782_2408: ABC-type dipeptide transport system, periplasmic component [K19226]
  D782_2409: ABC-type antimicrobial peptide transport system, permease component [K19227]
  D782_2410: ABC-type antimicrobial peptide transport system, permease component [K19228]
  D782_2411: oligopeptide/dipeptide ABC transporter, ATP-binding protein [K19229]
  D782_2412: ABC-type antimicrobial peptide transport system, ATPase component [K19230]
  D782_3678: putative lipoprotein NlpE involved in copper resistance [K06079]
  D782_4438: signal transduction histidine kinase [K07640; EC 2.7.13.3]
  D782_4437: response regulator with CheY-like receiver domain and winged-helix DNA-binding domain [K07662]
  D782_0904: N-acetylmuramoyl-L-alanine amidase [K01448; EC 3.5.1.28]
  D782_1219: N-acetylmuramoyl-L-alanine amidase [K01448; EC 3.5.1.28]
  D782_4092: N-acetylmuramoyl-L-alanine amidase [K01448; EC 3.5.1.28]
  D782_1640: hypothetical protein [K19236]
  D782_1969: hypothetical protein [K19236]
  D782_2003: hypothetical protein [K19236]
  D782_3003: hypothetical protein [K19236]
  D782_3709: periplasmic serine protease, Do/DeqQ family [K04771; EC 3.4.21.107]
  D782_3989: putative dithiol-disulfide isomerase involved in polyketide biosynthesis [K03673; EC 1.8.4.15]
  D782_4495: protein-disulfide isomerase [K03673; EC 1.8.4.15]
  D782_0340: peptidyl-prolyl cis-trans isomerase (rotamase) - cyclophilin family [K03767; EC 5.2.1.8]
  D782_2207: transcriptional regulator containing an amidase domain and an AraC-type DNA-binding HTH domain [K13632]
  D782_0043: RND family efflux transporter, MFP subunit [K03585]
  D782_3360: RND family efflux transporter, MFP subunit [K03585]
  D782_3500: RND family efflux transporter, MFP subunit [K03585]
  D782_0042: hydrophobe/amphiphile efflux-1 (HAE1) family transporter [K18138]
  D782_3361: hydrophobe/amphiphile efflux-1 (HAE1) family transporter [K18138]
  D782_3499: hydrophobe/amphiphile efflux-1 (HAE1) family transporter [K18138]
  D782_0649: type I secretion outer membrane protein, TolC family [K12340]
  D782_3690: acyl-(acyl-carrier-protein)--UDP-N-acetylglucosamine O-acyltransferase [K00677; EC 2.3.1.129]
